Lactobacillus parabuchneri strain FAM21731 (Tjmoutinho/Lactobacillus): Fatty acid elongation
Organism: Lentilactobacillus parabuchneri
13 reactions and 4 genes.
The model file names no subsystems; reactions are grouped by the subsystem or pathway that their identifiers have in BiGG, VMH, KEGG or MetaCyc, so a group may be only a fragment of its pathway.

1. (S)-3-Hydroxyhexadecanoyl-CoA:NAD+ oxidoreductase (rxn03239_c), EC 1.1.1.211, 1.1.1.35
   NAD + (S)-3-Hydroxyhexadecanoyl-CoA ⇌ NADH + H+ + 3-Oxopalmitoyl-CoA  (cytosol)
   Genes: (152331_._16_._peg_._1060 or 152331_._16_._peg_._1878 or 152331_._16_._peg_._948) or (152331_._16_._peg_._1060 or 152331_._16_._peg_._1878 or 152331_._16_._peg_._948)

2. myristoyl-CoA:acetylCoA C-myristoyltransferase (rxn02804_c), EC 2.3.1.155, 2.3.1.16
   Acetyl-CoA + Myristoyl-CoA ⇌ CoA + 3-Oxopalmitoyl-CoA  (cytosol)
   Genes: 152331_._16_._peg_._1168

3. Hexanoyl-CoA:acetyl-CoA C-acyltransferase (rxn03248_c), EC 2.3.1.16
   Acetyl-CoA + Hexanoyl-CoA ⇌ CoA + 3-Oxooctanoyl-CoA  (cytosol)
   Genes: 152331_._16_._peg_._1168

4. (S)-Hydroxyoctanoyl-CoA:NAD+ oxidoreductase (rxn03246_c), EC 1.1.1.211, 1.1.1.35
   NAD + (S)-Hydroxyoctanoyl-CoA ⇌ NADH + H+ + 3-Oxooctanoyl-CoA  (cytosol)
   Genes: (152331_._16_._peg_._1060 or 152331_._16_._peg_._1878 or 152331_._16_._peg_._948) or (152331_._16_._peg_._1060 or 152331_._16_._peg_._1878 or 152331_._16_._peg_._948)

5. (S)-3-Hydroxytetradecanoyl-CoA:NAD+ oxidoreductase (rxn06777_c), EC 1.1.1.211, 1.1.1.35
   NAD + (S)-3-Hydroxytetradecanoyl-CoA ⇌ NADH + H+ + 3-Oxotetradecanoyl-CoA  (cytosol)
   Genes: (152331_._16_._peg_._1060 or 152331_._16_._peg_._1878 or 152331_._16_._peg_._948) or (152331_._16_._peg_._1060 or 152331_._16_._peg_._1878 or 152331_._16_._peg_._948)

6. Lauroyl-CoA:acetyl-CoA C-acyltransferase (rxn06510_c), EC 2.3.1.16
   Acetyl-CoA + Lauroyl-CoA ⇌ CoA + 3-Oxotetradecanoyl-CoA  (cytosol)
   Genes: 152331_._16_._peg_._1168

7. (S)-Hydroxydecanoyl-CoA:NAD+ oxidoreductase (rxn03244_c), EC 1.1.1.211, 1.1.1.35
   NAD + (S)-Hydroxydecanoyl-CoA ⇌ NADH + H+ + 3-Oxodecanoyl-CoA  (cytosol)
   Genes: (152331_._16_._peg_._1060 or 152331_._16_._peg_._1878 or 152331_._16_._peg_._948) or (152331_._16_._peg_._1060 or 152331_._16_._peg_._1878 or 152331_._16_._peg_._948)

8. Octanoyl-CoA:acetyl-CoA C-acyltransferase (rxn02680_c), EC 2.3.1.16
   Acetyl-CoA + Octanoyl-CoA ⇌ CoA + 3-Oxodecanoyl-CoA  (cytosol)
   Genes: 152331_._16_._peg_._1168

9. Decanoyl-CoA:acetyl-CoA C-acyltransferase (rxn03243_c), EC 2.3.1.16
   Acetyl-CoA + Decanoyl-CoA ⇌ CoA + 3-Oxododecanoyl-CoA  (cytosol)
   Genes: 152331_._16_._peg_._1168

10. (S)-3-Hydroxydodecanoyl-CoA:NAD+ oxidoreductase (rxn03242_c), EC 1.1.1.211, 1.1.1.35
   NAD + (S)-3-Hydroxydodecanoyl-CoA ⇌ NADH + H+ + 3-Oxododecanoyl-CoA  (cytosol)
   Genes: (152331_._16_._peg_._1060 or 152331_._16_._peg_._1878 or 152331_._16_._peg_._948) or (152331_._16_._peg_._1060 or 152331_._16_._peg_._1878 or 152331_._16_._peg_._948)

11. (3S)-3-Hydroxyacyl-CoA:NAD+ oxidoreductase (rxn06037_c), EC 1.1.1.-, 1.1.1.211, 1.1.1.35
   NAD + (S)-3-Hydroxyacyl-CoA ⇌ NADH + H+ + 3-Oxoacyl-CoA  (cytosol)
   Genes: 152331_._16_._peg_._1060 or 152331_._16_._peg_._1878 or 152331_._16_._peg_._948

12. (S)-Hydroxyhexanoyl-CoA:NAD+ oxidoreductase (rxn03249_c), EC 1.1.1.211, 1.1.1.35
   NAD + (S)-Hydroxyhexanoyl-CoA ⇌ NADH + H+ + 3-Oxohexanoyl-CoA  (cytosol)
   Genes: (152331_._16_._peg_._1060 or 152331_._16_._peg_._1878 or 152331_._16_._peg_._948) or (152331_._16_._peg_._1060 or 152331_._16_._peg_._1878 or 152331_._16_._peg_._948)

13. butanoyl-CoA:acetyl-CoA C-butanoyltransferase (rxn00874_c), EC 2.3.1.16, 2.3.1.9
   Acetyl-CoA + Butyryl-CoA ⇌ CoA + 3-Oxohexanoyl-CoA  (cytosol)
   Genes: 152331_._16_._peg_._1168 or 152331_._16_._peg_._1168

Genes: 152331_._16_._peg_._1060, 152331_._16_._peg_._1878, 152331_._16_._peg_._948, 152331_._16_._peg_._1168